# De Novo Triacylglycerol Biosynthesis TG(22:0/20:4(5Z,8Z,11Z,14Z)/18:4(6Z,9Z,12Z,15Z)) (PW135919)

Organism: Mus musculus
Category: Metabolic
Propagated by homology from PW020744

## Summary
A triglyceride (TG, triacylglycerol, TAG, or triacylglyceride) is an ester derived from glycerol and three fatty acids. Triglycerides are the main constituents of body fat in humans and other animals, as well as vegetable fat. They are also present in the blood to enable the bidirectional transference of adipose fat and blood glucose from the liver, and are a major component of human skin oils. (Wikipedia) De novo biosynthesis of triglycerides is also known as the phosphatidic acid pathway, and it is mainly associated with the liver and adipose tissue. All membrane-localized enzymes are coloured dark green in the image. First, dihydroxyacetone phosphate (or glycerone phosphate) from glycolysis is used by the cytosolic enzyme glycerol-3-phosphate dehydrogenase [NAD(+)] to synthesize sn-glycerol 3-phosphate. Second, the mitochondrial outer membrane enzyme glycerol-3-phosphate acyltransferase esterifies an acyl-group to the sn-1 position of sn-glycerol 3-phosphate to form 1-acyl-sn-glycerol 3-phosphate (lysophosphatidic acid or LPA). The next three steps are localized to the endoplasmic reticulum membrane. The enzyme 1-acyl-sn-glycerol-3-phosphate acyltransferase converts LPA into phosphatidic acid (1,2-diacyl-sn-glycerol 3-phosphate) by esterifying an acyl-group to the sn-2 position of the glycerol backbone. Next, magnesium-dependent phosphatidate phosphatase catalyzes the conversion of phosphatidic acid into diacylglycerol. Last, the enzyme diacylglycerol O-acyltransferase synthesizes triacylglycerol from diacylglycerol and a fatty acyl-CoA.

## Proteins
Glycerol-3-phosphate dehydrogenase [NAD(+)], cytoplasmic (Gpd1, P13707)

## Metabolites
Arachidonyl-CoA; Coenzyme A; DG(22:0/20:4(5Z,8Z,11Z,14Z)/0:0); Dihydroxyacetone phosphate; Docosanoyl-CoA; Glycerol 3-phosphate; Hydrogen Ion; LysoPA(22:0/0:0); NAD; NADH; PA(22:0/20:4(5Z,8Z,11Z,14Z)); Phosphate; Stearidonoyl-CoA; TG(22:0/20:4(5Z,8Z,11Z,14Z)/18:4(6Z,9Z,12Z,15Z)); Water

## Reactions among these elements
1. Dihydroxyacetone phosphate + NADH => Glycerol 3-phosphate + NAD; catalyst: Glycerol-3-phosphate dehydrogenase [NAD(+)], cytoplasmic (Gpd1)
2. Docosanoyl-CoA + Glycerol 3-phosphate => Coenzyme A + LysoPA(22:0/0:0); catalyst: Glycerol-3-phosphate acyltransferase (Gpam)
3. LysoPA(22:0/0:0) + Arachidonyl-CoA => Coenzyme A + PA(22:0/20:4(5Z,8Z,11Z,14Z)); catalyst: 1-Acyl-sn-glycerol-3-phosphate acyltransferase
4. PA(22:0/20:4(5Z,8Z,11Z,14Z)) + Water => DG(22:0/20:4(5Z,8Z,11Z,14Z)/0:0) + Phosphate; catalyst: Phosphatidate phosphatase
5. DG(22:0/20:4(5Z,8Z,11Z,14Z)/0:0) + Stearidonoyl-CoA => TG(22:0/20:4(5Z,8Z,11Z,14Z)/18:4(6Z,9Z,12Z,15Z)) + Coenzyme A; catalyst: Diacylglycerol O-acyltransferase